Path2Models BMID000000142502: Valine, leucine and isoleucine degradation
Organism: Staphylococcus aureus subsp. aureus (strain ED133)
18 reactions and 16 genes.
The model assigns no subsystems; reactions are grouped by the KEGG pathway of their KEGG reaction, so a group may be only a fragment of its pathway. Arrows are two-way because the pipeline did not curate directions.

1. acetyl-CoA:acetoacetyl-CoA C-acetyltransferase (thioester-hydrolysing, carboxymethyl-forming) (MNXR2982_i), EC 2.3.3.10, 4.1.3.5
   H(+) + CoA + (3S)-3-hydroxy-3-methylglutaryl-CoA(5-) <=> acetoacetyl-CoA(4-) + H2O + acetyl-CoA(4-)  (intracellular)
   Genes: SAOV_2590
   KEGG R01978

2. Acetyl-CoA:acetyl-CoA C-acetyltransferase (MNXR341_i), EC 2.3.1.16, 2.3.1.9
   CoA + acetoacetyl-CoA(4-) <=> 2 acetyl-CoA(4-)  (intracellular)
   Genes: SAOV_0378 or SAOV_0610
   KEGG R00238

3. R07599 (MNXR60443_i), EC 1.2.4.4
   2 H(+) + 3-methyl-2-oxobutanoate + Thiamine diphosphate <=> CO(2) + 2-Methyl-1-hydroxypropyl-TPP  (intracellular)
   Genes: SAOV_1517 or SAOV_1518
   KEGG R07599

4. R07600 (MNXR60444_i), EC 1.2.4.4
   H(+) + [Dihydrolipoyllysine-residue (2-methylpropanoyl)transferase] S-(2-methylpropanoyl)dihydrolipoyllysine + Thiamine diphosphate <=> 2-Methyl-1-hydroxypropyl-TPP + Enzyme N6-(lipoyl)lysine  (intracellular)
   Genes: SAOV_1517 or SAOV_1518
   KEGG R07600

5. enzyme N6-(dihydrolipoyl)lysine:NAD+ oxidoreductase (MNXR60456_i), EC 1.8.1.4
   H(+) + NADH(2-) + Enzyme N6-(lipoyl)lysine <=> dihydrolipoylprotein + NAD(+)  (intracellular)
   Genes: SAOV_1040 or SAOV_1519 or SAOV_1291 or SAOV_1292 or SAOV_1422c or SAOV_1423c or SAOV_1516 or SAOV_1517 or SAOV_1518 or SAOV_1037 or SAOV_1038 or SAOV_1039
   KEGG R07618

6. (S)-2-methylbutanoyl-CoA:enzyme N6-(dihydrolipoyl)lysine S-(2-methylbutanoyl)transferase (MNXR59455_i), EC 2.3.1.168
   dihydrolipoylprotein + 2-methylbutanoyl-CoA <=> CoA + [Dihydrolipoyllysine-residue (2-methylpropanoyl)transferase] S-(2-methylbutanoyl)dihydrolipoyllysine  (intracellular)
   Genes: SAOV_1516 or SAOV_1040 or SAOV_1517 or SAOV_1518 or SAOV_1519
   KEGG R03174

7. R07604 (MNXR60448_i), EC 1.2.4.4
   H(+) + [Dihydrolipoyllysine-residue (2-methylpropanoyl)transferase] S-(2-methylbutanoyl)dihydrolipoyllysine + Thiamine diphosphate <=> 2-Methyl-1-hydroxybutyl-TPP + Enzyme N6-(lipoyl)lysine  (intracellular)
   Genes: SAOV_1517 or SAOV_1518 or SAOV_1040 or SAOV_1516 or SAOV_1519
   KEGG R07604

8. R07603 (MNXR60447_i), EC 1.2.4.4
   2 H(+) + (S)-3-methyl-2-oxovalerate + Thiamine diphosphate <=> CO(2) + 2-Methyl-1-hydroxybutyl-TPP  (intracellular)
   Genes: SAOV_1517 or SAOV_1518 or SAOV_1040 or SAOV_1516 or SAOV_1519
   KEGG R07603

9. R07601 (MNXR60445_i), EC 1.2.4.4
   2 H(+) + 4-methyl-2-oxopentanoate + Thiamine diphosphate <=> CO(2) + 3-Methyl-1-hydroxybutyl-TPP  (intracellular)
   Genes: SAOV_1517 or SAOV_1518
   KEGG R07601

10. R07602 (MNXR60446_i), EC 1.2.4.4
   H(+) + [Dihydrolipoyllysine-residue (2-methylpropanoyl)transferase] S-(3-methylbutanoyl)dihydrolipoyllysine + Thiamine diphosphate <=> 3-Methyl-1-hydroxybutyl-TPP + Enzyme N6-(lipoyl)lysine  (intracellular)
   Genes: SAOV_1517 or SAOV_1518
   KEGG R07602

11. 2-methylpropanoyl-CoA:enzyme N6-(dihydrolipoyl)lysine S-(2-methylpropanoyl)transferase (MNXR15106_i), EC 2.3.1.168
   dihydrolipoylprotein + isobutyryl-CoA <=> CoA + [Dihydrolipoyllysine-residue (2-methylpropanoyl)transferase] S-(2-methylpropanoyl)dihydrolipoyllysine  (intracellular)
   Genes: SAOV_1516
   KEGG R02662

12. 3-methylbutanoyl-CoA:enzyme N6-(dihydrolipoyl)lysine S-(3-methylbutanoyl)transferase (MNXR15557_i), EC 2.3.1.168
   dihydrolipoylprotein + isovaleryl-CoA <=> CoA + [Dihydrolipoyllysine-residue (2-methylpropanoyl)transferase] S-(3-methylbutanoyl)dihydrolipoyllysine  (intracellular)
   Genes: SAOV_1516
   KEGG R04097

13. L-leucine:NAD+ oxidoreductase (deaminating) (MNXR5732_i), EC 1.4.1.9
   H(+) + NADH(2-) + NH4(+) + 4-methyl-2-oxopentanoate <=> L-leucine zwitterion + H2O + NAD(+)  (intracellular)
   Genes: SAOV_0589
   KEGG R01088

14. L-Leucine:2-oxoglutarate aminotransferase (MNXR31792_i), EC 2.6.1.42, 2.6.1.6, 2.6.1.67
   4-methyl-2-oxopentanoate + L-glutamate <=> L-leucine zwitterion + 2-oxoglutarate  (intracellular)
   Genes: SAOV_0589
   KEGG R01090

15. L-Valine:2-oxoglutarate aminotransferase (MNXR32586_i), EC 2.6.1.42, 2.6.1.6
   3-methyl-2-oxobutanoate + L-glutamate <=> L-valine zwitterion + 2-oxoglutarate  (intracellular)
   Genes: SAOV_0589
   KEGG R01214

16. L-Isoleucine:2-oxoglutarate aminotransferase (MNXR31743_i), EC 2.6.1.42, 2.6.1.67
   2-oxoglutarate + L-isoleucine zwitterion <=> (S)-3-methyl-2-oxovalerate + L-glutamate  (intracellular)
   Genes: SAOV_0589
   KEGG R02199

17. L-Isoleucine:oxygen oxidoreductase (deaminating) (MNXR5949_i), EC 1.4.3.2
   H2O + L-isoleucine zwitterion + dioxygen <=> NH4(+) + hydrogen peroxide + (S)-3-methyl-2-oxovalerate  (intracellular)
   Genes: SAOV_0589
   KEGG R02197

18. L-Valine:NAD+ oxidoreductase(deaminating) (MNXR14818_i), EC 1.4.1.23, 1.4.1.9
   H(+) + NADH(2-) + NH4(+) + 3-methyl-2-oxobutanoate <=> L-valine zwitterion + H2O + NAD(+)  (intracellular)
   Genes: SAOV_0589
   KEGG R01434